One subsystem of Path2Models BMID000000140536, a genome-scale metabolic model of Rickettsia prowazekii str. Dachau: 19 reactions and 17 genes.
The model assigns no subsystems; reactions are grouped by the KEGG pathway of their KEGG reaction, so a group may be only a fragment of its pathway. Arrows are two-way because the pipeline did not curate directions.

1. isocitrate hydro-lyase (cis-aconitate-forming), EC 4.2.1.3
   H2O + cis-aconitate(3-) ⇌ isocitrate(3-)  (intracellular)
   Genes: MA3_03910

2. citrate hydro-lyase (cis-aconitate-forming), EC 4.2.1.3, 4.2.1.4
   H2O + cis-aconitate(3-) ⇌ citrate  (intracellular)
   Genes: MA3_03910

3. acetyl-CoA:oxaloacetate C-acetyltransferase (thioester-hydrolysing), EC 2.3.3.1, 2.3.3.3, 4.1.3.7
   H2O + acetyl-CoA(4-) + oxaloacetate ⇌ H(+) + CoA + citrate  (intracellular)
   Genes: MA3_04125

4. acetyl-CoA:oxaloacetate C-acetyltransferase [(pro-S)-carboxymethyl-forming, ADP-phosphorylating], EC 2.3.3.8, 4.1.3.6
   CoA + citrate + ATP ⇌ acetyl-CoA(4-) + oxaloacetate + ADP + phosphate  (intracellular)
   Genes: MA3_04125

5. acetyl-CoA:enzyme N6-(dihydrolipoyl)lysine S-acetyltransferase, EC 2.3.1.12
   dihydrolipoylprotein + acetyl-CoA(4-) ⇌ CoA + [Dihydrolipoyllysine-residue acetyltransferase] S-acetyldihydrolipoyllysine  (intracellular)
   Genes: MA3_02570 or MA3_01280 or MA3_01285 or MA3_02260 or MA3_03940

6. R03270, EC 1.2.4.1
   H(+) + [Dihydrolipoyllysine-residue acetyltransferase] S-acetyldihydrolipoyllysine + Thiamine diphosphate ⇌ 2-Hydroxyethyl-ThPP + Enzyme N6-(lipoyl)lysine  (intracellular)
   Genes: MA3_01280 or MA3_01285 or MA3_02260 or MA3_02570 or MA3_03940

7. pyruvate:thiamin diphosphate acetaldehydetransferase (decarboxylating), EC 1.2.4.1, 2.2.1.6, 4.1.1.1
   H(+) + H(+) + pyruvate + Thiamine diphosphate ⇌ CO(2) + 2-Hydroxyethyl-ThPP  (intracellular)
   Genes: MA3_01280 or MA3_01285 or MA3_02260 or MA3_02570 or MA3_03940

8. R00621, EC 1.2.4.2
   2 H(+) + 2-oxoglutarate + Thiamine diphosphate ⇌ CO(2) + 3-Carboxy-1-hydroxypropyl-ThPP  (intracellular)
   Genes: MA3_00880 or MA3_00875 or MA3_02260 or MA3_03940

9. R03316, EC 1.2.4.2
   [Dihydrolipoyllysine-residue succinyltransferase] S-succinyldihydrolipoyllysine + Thiamine diphosphate ⇌ 3-Carboxy-1-hydroxypropyl-ThPP + Enzyme N6-(lipoyl)lysine  (intracellular)
   Genes: MA3_00880 or MA3_00875 or MA3_02260 or MA3_03940

10. enzyme N6-(dihydrolipoyl)lysine:NAD+ oxidoreductase, EC 1.8.1.4
   H(+) + NADH(2-) + Enzyme N6-(lipoyl)lysine ⇌ dihydrolipoylprotein + NAD(+)  (intracellular)
   Genes: MA3_02260 or MA3_03940 or MA3_00875 or MA3_00880 or MA3_01280 or MA3_01285 or MA3_02570

11. succinyl-CoA:enzyme N6-(dihydrolipoyl)lysine S-succinyltransferase, EC 2.3.1.61
   dihydrolipoylprotein + succinyl-CoA(5-) ⇌ CoA + [Dihydrolipoyllysine-residue succinyltransferase] S-succinyldihydrolipoyllysine  (intracellular)
   Genes: MA3_00875 or MA3_00880 or MA3_02260 or MA3_03940

12. (S)-malate:NAD+ oxidoreductase, EC 1.1.1.299, 1.1.1.37, 1.1.1.38
   H(+) + NADH(2-) + oxaloacetate ⇌ NAD(+) + (S)-malate  (intracellular)
   Genes: MA3_01850

13. (S)-malate hydro-lyase (fumarate-forming), EC 4.2.1.2
   H2O + fumarate(2-) ⇌ (S)-malate  (intracellular)
   Genes: MA3_03230

14. pyruvate:ferredoxin 2-oxidoreductase (CoA-acetylating), EC 1.2.7.-, 1.2.7.1
   H(+) + CO(2) + reduced ferredoxin + acetyl-CoA(4-) ⇌ CoA + oxidized ferredoxin + pyruvate  (intracellular)
   Genes: MA3_01280 or MA3_01285 or MA3_02260 or MA3_02570 or MA3_03940

15. 2-oxoglutarate:ferredoxin oxidoreductase (decarboxylating), EC 1.2.7.3
   2 H(+) + CO(2) + 2 reduced ferredoxin + succinyl-CoA(5-) ⇌ CoA + 2 oxidized ferredoxin + 2-oxoglutarate  (intracellular)
   Genes: MA3_00875 or MA3_00880 or MA3_02260 or MA3_03940

16. Succinate:CoA ligase (ADP-forming), EC 6.2.1.4, 6.2.1.5
   ADP + phosphate + succinyl-CoA(5-) ⇌ CoA + succinate(2-) + ATP  (intracellular)
   Genes: MA3_02125 or MA3_02130

17. Succinate:CoA ligase (GDP-forming), EC 6.2.1.4
   H(+) + CoA + succinate(2-) + GTP ⇌ GDP(2-) + phosphate + succinyl-CoA(5-)  (intracellular)
   Genes: MA3_02125 or MA3_02130

18. Succinate:CoA ligase (IDP-forming), EC 6.2.1.4
   H(+) + phosphate + IDP + succinyl-CoA(5-) ⇌ CoA + succinate(2-) + ITP(3-)  (intracellular)
   Genes: MA3_02125 or MA3_02130

19. Succinate:ubiquinone oxidoreductase, EC 1.3.5.1
   succinate(2-) + Ubiquinone ⇌ Ubiquinol + fumarate(2-)  (intracellular)
   Genes: MA3_00210 or MA3_00615 or MA3_00620 or MA3_00625

Subsystem: Citrate cycle (TCA cycle)